tetrapyrrole biosynthesis II (from glycine) in Thalassiosira pseudonana
Subsystem of phaeogem Thalassiosira pseudonana, a genome-scale metabolic model of Thalassiosira pseudonana. It holds 4 reactions and 8 genes.

1. Succinyl-CoA:glycine C-succinyl-transferase(decarboxylating) (5-AMINOLEVULINIC-ACID-SYNTHASE-RXN)
   H+ + glycine + succinyl-CoA -> CoA + 5-aminolevulinate + CO2  (cytosol)
   Genes: (THAPSDRAFT_30913) or (THAPSDRAFT_268266) or (THAPSDRAFT_31216)

2. 5-Aminolevulinate hydro-lyase(adding 5-aminolevulinate and (PORPHOBILSYNTH-RXN)
   2 5-aminolevulinate -> H+ + 2 H2O + porphobilinogen  (cytosol)
   Genes: (THAPSDRAFT_42320) or (THAPSDRAFT_270391) or (THAPSDRAFT_270280)

3. porphobilinogen deaminase (OHMETHYLBILANESYN-RXN)
   4 porphobilinogen + H2O -> preuroporphyrinogen + 4 ammonium  (cytosol)
   Genes: THAPSDRAFT_9021

4. uroporphyrinogen III synthase (UROGENIIISYN-RXN)
   preuroporphyrinogen -> uroporphyrinogen-III + H2O  (cytosol)
   Genes: (THAPSDRAFT_2950) or (THAPSDRAFT_9021)

Genes: THAPSDRAFT_30913, THAPSDRAFT_268266, THAPSDRAFT_31216, THAPSDRAFT_9021, THAPSDRAFT_42320, THAPSDRAFT_270391, THAPSDRAFT_270280, THAPSDRAFT_2950